One subsystem of BiGGr 316435_58, a genome-scale metabolic model of Escherichia coli Nissle 1917 (genome 316435.58): 26 reactions and 21 genes.
The model file names no subsystems; reactions are grouped by the subsystem or pathway that their identifiers have in BiGG, VMH, KEGG or MetaCyc, so a group may be only a fragment of its pathway.

1. dihydroorotase, EC 3.5.2.3
   (S)-dihydroorotate + H2O <-> N-carbamoyl-L-aspartate(2-) + hydron  (cytosol)
   Genes: KGLFJDOJ_04387
   Rhea 24296

2. orotidine-5'-phosphate decarboxylase, EC 4.1.1.23
   hydron + orotidine 5'-phosphate(3-) -> CO2 + uridine 5'-monophosphate(2-)  (cytosol)
   Genes: KGLFJDOJ_04648
   Rhea 11596

3. GMP reductase, EC 1.7.1.7
   guanosine 5'-monophosphate(2-) + 2 hydron + NADPH(4-) -> IMP(2-) + NADP(3-) + ammonium  (cytosol)
   Genes: KGLFJDOJ_03365
   Rhea 17185

4. IMP cyclohydrolase, EC 2.1.2.3, 3.5.4.10
   H2O + IMP(2-) <-> 5-formamido-1-(5-phospho-D-ribosyl)imidazole-4-carboxamide(2-)  (cytosol)
   Genes: KGLFJDOJ_02789
   Rhea 18445

5. phosphoribosylaminoimidazolecarboxamide formyltransferase, EC 2.1.2.3
   (6R)-10-formyltetrahydrofolate(2-) + 5-amino-1-(5-phospho-D-ribosyl)imidazole-4-carboxamide(2-) <-> 5-formamido-1-(5-phospho-D-ribosyl)imidazole-4-carboxamide(2-) + (6S)-5,6,7,8-tetrahydrofolate(2-)  (cytosol)
   Genes: KGLFJDOJ_02789
   Rhea 22192

6. phosphoribosylglycinamide formyltransferase, EC 2.1.2.2
   (6R)-10-formyltetrahydrofolate(2-) + N(1)-(5-phospho-beta-D-ribosyl)glycinamide(1-) <-> N(2)-formyl-N(1)-(5-phospho-beta-D-ribosyl)glycinamide(2-) + hydron + (6S)-5,6,7,8-tetrahydrofolate(2-)  (cytosol)
   Genes: KGLFJDOJ_01150
   Rhea 15053

7. phosphoribosylformylglycinamidine synthase, EC 6.3.5.3
   ATP(4-) + N(2)-formyl-N(1)-(5-phospho-beta-D-ribosyl)glycinamide(2-) + L-glutamine + H2O -> ADP(3-) + 2-formamido-N(1)-(5-O-phosphonato-beta-D-ribosyl)acetamidine + L-glutamate(1-) + hydron + phosphate  (cytosol)
   Genes: KGLFJDOJ_01205
   Rhea 17129

8. phosphoribosylglycinamide synthase, EC 6.3.4.13
   ATP(4-) + glycine + 5-phospho-beta-D-ribosylaminium(1-) <-> ADP(3-) + N(1)-(5-phospho-beta-D-ribosyl)glycinamide(1-) + hydron + phosphate  (cytosol)
   Genes: KGLFJDOJ_02788
   Rhea 17453

9. GAR transformylase-T, EC 2.1.2, 2.1.2.-
   ATP(4-) + formate + N(1)-(5-phospho-beta-D-ribosyl)glycinamide(1-) -> ADP(3-) + N(2)-formyl-N(1)-(5-phospho-beta-D-ribosyl)glycinamide(2-) + hydron + phosphate  (cytosol)
   Genes: KGLFJDOJ_00388
   Rhea 24829

10. IMP dehydrogenase, EC 1.1.1.205
   H2O + IMP(2-) + NAD(1-) -> hydron + NADH(2-) + 5'-xanthylate(2-)  (cytosol)
   Genes: KGLFJDOJ_01159
   Rhea 11708

11. GMP synthase, EC 6.3.5.2
   ATP(4-) + L-glutamine + H2O + 5'-xanthylate(2-) -> adenosine 5'-monophosphate(2-) + L-glutamate(1-) + guanosine 5'-monophosphate(2-) + 2 hydron + diphosphate(3-)  (cytosol)
   Genes: KGLFJDOJ_01158
   Rhea 11680

12. adenylsuccinate lyase, EC 4.3.2.2
   N(6)-(1,2-dicarboxylatoethyl)-AMP(4-) <-> adenosine 5'-monophosphate(2-) + fumarate(2-)  (cytosol)
   Genes: KGLFJDOJ_04455
   Rhea 16853

13. adenylosuccinate lyase, EC 4.3.2.2
   SAICAR(4-) <-> 5-amino-1-(5-phospho-D-ribosyl)imidazole-4-carboxamide(2-) + fumarate(2-)  (cytosol)
   Genes: KGLFJDOJ_04455
   Rhea 23920

14. Fumarate dependent DHORD, EC 1.3.98.1
   (S)-dihydroorotate + fumarate(2-) -> orotate + succinate(2-)  (cytosol)
   Rhea 30059

15. orotate phosphoribosyltransferase, EC 2.4.2.10
   orotidine 5'-phosphate(3-) + diphosphate(3-) <-> orotate + 5-O-phosphonato-alpha-D-ribofuranosyl diphosphate(5-)  (cytosol)
   Genes: KGLFJDOJ_02375
   Rhea 10380

16. glutamine phosphoribosyldiphosphate amidotransferase, EC 2.4.2.14
   L-glutamine + H2O + 5-O-phosphonato-alpha-D-ribofuranosyl diphosphate(5-) -> L-glutamate(1-) + diphosphate(3-) + 5-phospho-beta-D-ribosylaminium(1-)  (cytosol)
   Genes: KGLFJDOJ_00997
   Rhea 14905

17. GMP synthase, EC 6.3.5.2
   ATP(4-) + ammonium + 5'-xanthylate(2-) -> adenosine 5'-monophosphate(2-) + guanosine 5'-monophosphate(2-) + 2 hydron + diphosphate(3-)  (cytosol)
   Genes: KGLFJDOJ_01158
   Rhea 18301

18. adenylosuccinate synthase, EC 6.3.4.4
   L-aspartate(1-) + GTP(4-) + IMP(2-) -> N(6)-(1,2-dicarboxylatoethyl)-AMP(4-) + GDP(3-) + 2 hydron + phosphate  (cytosol)
   Genes: KGLFJDOJ_02993
   Rhea 15753

19. dihydroorotic acid (menaquinone-8)
   (S)-dihydroorotate + menaquinone-8 -> menaquinol-8 + orotate  (cytosol)
   Genes: KGLFJDOJ_04171
   Rhea 29199

20. phosphoribosylaminoimidazole carboxylase (mutase rxn), EC 5.4.99.18
   5-amino-1-(5-phosphonato-D-ribosyl)imidazole-4-carboxylate <-> 5-carboxylatoamino-1-(5-O-phosphonato-D-ribosyl)imidazole(3-)  (cytosol)
   Genes: KGLFJDOJ_03807
   Rhea 13193

21. dihydoorotic acid dehydrogenase (quinone8)
   (S)-dihydroorotate + ubiquinone-8 -> orotate + ubiquinol-8  (cytosol)
   Genes: KGLFJDOJ_04171
   Rhea 28687

22. CTP synthase (glutamine), EC 6.3.4.2
   ATP(4-) + L-glutamine + H2O + UTP(4-) -> ADP(3-) + CTP(4-) + L-glutamate(1-) + 2 hydron + phosphate  (cytosol)
   Genes: KGLFJDOJ_01391
   Rhea 26426

23. phosphoribosylaminoimidazolesuccinocarboxamide synthase, EC 6.3.2.6
   5-amino-1-(5-phosphonato-D-ribosyl)imidazole-4-carboxylate + L-aspartate(1-) + ATP(4-) -> SAICAR(4-) + ADP(3-) + hydron + phosphate  (cytosol)
   Genes: KGLFJDOJ_01137
   Rhea 22628

24. yUMP synthetase
   D-ribofuranose 5-phosphate(2-) + uracil <-> H2O + pseudouridine 5'-phosphate(2-)  (cytosol)
   Genes: KGLFJDOJ_00834
   Rhea 18337

25. pseudouridine kinase
   ATP(4-) + pseudouridine -> ADP(3-) + hydron + pseudouridine 5'-phosphate(2-)  (cytosol)
   Genes: KGLFJDOJ_00835
   Rhea 22448

26. Purine Nucleoside Phorphoramidase
   N(epsilon)-(5'-guanylyl)-N(alpha)-acetyl-L-lysine methyl ester(1-) + H2O -> guanosine 5'-monophosphate(2-) + N(alpha)-acetyl-L-lysine methyl ester(1+)  (cytosol)
   Genes: KGLFJDOJ_04427
   Rhea 33395

Subsystem: Purine and Pyrimidine Biosynthesis